One subsystem of Flavobacterium_sp__S21_bc17__testmultiplegenomes_RAST_fbamodel_SEED_model (TheMEMOLab/SalmonMicrobialGenomeAtlas_SMGA), a genome-scale metabolic model of Flavobacterium sp.: 7 reactions and 8 genes.
The model file names no subsystems; reactions are grouped by the subsystem or pathway that their identifiers have in BiGG, VMH, KEGG or MetaCyc, so a group may be only a fragment of its pathway.

- NAD + D-Lactate <-> NADH + Pyruvate + H+ in the cytosol_0. Lactate NAD plus oxidoreductase (EC 1.1.1.28), encoded by Flavobacterium_sp._S21_bc17__testmultiplegenomes.RAST.CDS.631.
- H2O + ATP + Pyruvate -> Phosphate + AMP + Phosphoenolpyruvate + 3 H+ in the cytosol_0. ATP:pyruvate,water phosphotransferase (EC 2.7.9.2), encoded by Flavobacterium_sp._S21_bc17__testmultiplegenomes.RAST.CDS.3825.
- Phosphate + Oxaloacetate + H+ <-> H2O + CO2 + Phosphoenolpyruvate in the cytosol_0. phosphate oxaloacetate carboxy lyase adding phosphatephosphoenolpyruvate forming (EC 4.1.1.31), encoded by Flavobacterium_sp._S21_bc17__testmultiplegenomes.RAST.CDS.1815.
- H2O + Acetyl-CoA + Glyoxalate -> CoA + H+ + L-Malate in the cytosol_0. acetyl CoA glyoxylate C acetyltransferase thioester hydrolysing carboxymethyl forming (EC 2.3.3.9, 4.1.3.2), encoded by Flavobacterium_sp._S21_bc17__testmultiplegenomes.RAST.CDS.3493 or Flavobacterium_sp._S21_bc17__testmultiplegenomes.RAST.CDS.1114.
- FAD + H+ + L-Malate <-> Oxaloacetate + FADH2 in the cytosol_0. (S)-Malate:(acceptor) oxidoreductase (EC 1.1.5.4), encoded by Flavobacterium_sp._S21_bc17__testmultiplegenomes.RAST.CDS.2591.
- NADP + L-Malate -> NADPH + CO2 + Pyruvate in the cytosol_0. (S)-Malate:NADP+ oxidoreductase(oxaloacetate-decarboxylating) (EC 1.1.1.40), encoded by Flavobacterium_sp._S21_bc17__testmultiplegenomes.RAST.CDS.3281.
- H2O + NAD + L-Lactaldehyde <-> NADH + 2 H+ + L-Lactate in the cytosol_0. (S)-lactaldehyde:NAD+ oxidoreductase (EC 1.2.1.-, 1.2.1.21, 1.2.1.22), encoded by Flavobacterium_sp._S21_bc17__testmultiplegenomes.RAST.CDS.3603.

Genes: Flavobacterium_sp._S21_bc17__testmultiplegenomes.RAST.CDS.2591, Flavobacterium_sp._S21_bc17__testmultiplegenomes.RAST.CDS.3825, Flavobacterium_sp._S21_bc17__testmultiplegenomes.RAST.CDS.1815, Flavobacterium_sp._S21_bc17__testmultiplegenomes.RAST.CDS.631, Flavobacterium_sp._S21_bc17__testmultiplegenomes.RAST.CDS.3281, Flavobacterium_sp._S21_bc17__testmultiplegenomes.RAST.CDS.3493, Flavobacterium_sp._S21_bc17__testmultiplegenomes.RAST.CDS.1114, Flavobacterium_sp._S21_bc17__testmultiplegenomes.RAST.CDS.3603

Subsystem: Pyruvate metabolism